# Biosynthesis of unsaturated fatty acids - Mycobacterium tuberculosis HKBS1
KEGG pathway mtq01040
Organism: Mycobacterium tuberculosis HKBS1 (Prokaryotes > Bacteria > Actinomycetota > Mycobacterium)
Genes are placed on KEGG's reference pathway by orthology. The organism may not use every step.
Class: Metabolism > Lipid metabolism

Reactions
* Palmitoyl-CoA => Hexadecanoic acid. Palmitoyl-CoA + H2O <=> CoA + Hexadecanoic acid (R01274, EC 3.1.2.20). Catalysed by acyl-CoA thioesterase II: tesB1 (HKBS1_1711), tesB2 (HKBS1_2755).
* Octadecanoyl-[acyl-carrier protein] => Oleoyl-[acyl-carrier protein]. Octadecanoyl-[acyl-carrier protein] + 2 Reduced ferredoxin + Oxygen + 2 H+ <=> Oleoyl-[acyl-carrier protein] + 2 Oxidized ferredoxin + 2 H2O (R03370, EC 1.14.19.2). Catalysed by acyl-[acyl-carrier protein] desaturase: desA1 (HKBS1_0865); acyl-[acyl-carrier protein] desaturase: desA2 (HKBS1_1161).
* Links Stearoyl-CoA and Oleoyl-CoA. Stearoyl-CoA + NADPH + H+ + Oxygen <=> Oleoyl-CoA + NADP+ + 2 H2O (R12048, EC 1.14.19.-). Catalysed by NADPH-dependent stearoyl-CoA 9-desaturase: HKBS1_3416; stearoyl-CoA 9-desaturase NADPH oxidoreductase: HKBS1_3417.
